Pathway: Sulfur relay system - Bacillus sp. FCW2
KEGG pathway bafc04122
Organism: Bacillus sp. FCW2 (Prokaryotes > Bacteria > Bacilli > Bacillus)
Projected from a reference pathway through KEGG orthologs, so not all of it need apply to this organism.
Only part of this genome's gene assignments is listed here.
Class: Genetic Information Processing > Folding, sorting and degradation

Interactions and regulation (reference wiring, genes placed by orthology):
* thiI binds thiF.
* thiS activates thiF.

Genes:
* mnmA (K3G25_05110): tRNA-uridine 2-sulfurtransferase [K00566; EC 2.8.1.13]
* thiF (K3G25_01445): sulfur carrier protein ThiS adenylyltransferase [K03148; EC 2.7.7.73]
* thiI (K3G25_04110): tRNA uracil 4-sulfurtransferase [K03151; EC 2.8.1.4]
* thiS (K3G25_01435): sulfur carrier protein [K03154]
* moaD (K3G25_02840): sulfur-carrier protein [K03636]
* moaC (K3G25_15600): cyclic pyranopterin monophosphate synthase [K03637; EC 4.6.1.17]
* moaA (K3G25_12575): GTP 3',8-cyclase [K03639; EC 4.1.99.22]
